One subsystem of AGORA2 Escherichia coli KTE105, a genome-scale metabolic model of Escherichia coli KTE105, version 2.01: 86 reactions and 74 genes.

1. 2,3-Cyclic UMP 3-nucleotidohydrolase, EC 3.1.4.16
   2,3-cyclic UMP(1-) + H2O => 3-UMP(2-) + H+  (cytosol)
   Genes: WI7_RS01495
   MetaNetX MNXR34

2. 2,3-Cyclic CMP 3-nucleotidohydrolase, EC 3.1.4.16
   2,3-Cyclic CMP + H2O => 3-cmp + H+  (cytosol)
   Genes: WI7_RS01495
   MetaNetX MNXR35

3. 2,3-Cyclic AMP 3-nucleotidohydrolase, EC 3.1.4.16
   2,3-Cyclic AMP + H2O => 3-AMP(2-) + H+  (cytosol)
   Genes: WI7_RS01495
   MetaNetX MNXR36

4. 2,3-Cyclic GMP 3-nucleotidohydrolase, EC 3.1.4.16
   2,3-Cyclic GMP + H2O => 3-GMP + H+  (cytosol)
   Genes: WI7_RS01495
   MetaNetX MNXR37

5. Adenylate Kinase, EC 2.7.4.3
   AMP + ATP <=> 2 ADP  (cytosol)
   Genes: 1169373.3.506_17.peg
   Rhea 12976; KEGG R00127; MetaNetX MNXR95450

6. Adentylate Kinase (GTP), EC 2.7.4.10, 2.7.4.4
   AMP + GTP <=> ADP + GDP  (cytosol)
   Genes: 1169373.3.506_17.peg
   MetaNetX MNXR95452

7. Adenylate Cyclase, EC 4.6.1.1
   ATP => 3,5-cyclic AMP(1-) + Diphosphate  (cytosol)
   Genes: (WP_000281696.1 or WI7_RS07400 or WI7_RS03535) or (WP_000281696.1 or WI7_RS07400 or WI7_RS03535)
   Rhea 15392; KEGG R00089; MetaNetX MNXR95444

8. 3, 5-Cyclic-Nucleotide Phosphodiesterase, EC 3.1.4.17, 3.1.4.53
   3,5-cyclic AMP(1-) + H2O => AMP + H+  (cytosol)
   Genes: WI7_RS07495 or WI7_RS00520
   Rhea 25280; KEGG R00191; MetaNetX MNXR95886

9. ADPribose Diphosphatase, EC 3.6.1.13
   ADPribose + H2O => AMP + 2 H+ + alpha-D-Ribose 5-phosphate  (cytosol)
   Genes: WP_000917117.1 or WI7_RS07485
   MetaNetX MNXR95480

10. AMP nucleosidase, EC 3.2.2.4
   AMP + H2O => Adenine + alpha-D-Ribose 5-phosphate  (cytosol)
   Genes: WP_001060231.1 or WI7_RS13260
   MetaNetX MNXR68363

11. adenine deaminase, EC 3.5.4.2
   Adenine + H2O + H+ => Hypoxanthine + Ammonium  (cytosol)
   Genes: WI7_RS04190 or WP_001065715.1
   Rhea 23691; KEGG R01244; MetaNetX MNXR95443

12. hypoxanthine dehydrogenase, EC 1.17.1.4
   H2O + Hypoxanthine + NAD+ => H+ + NADH + Xanthine  (cytosol)
   Genes: WI7_RS21465 or WI7_RS08525 or WI7_RS08520 or WI7_RS08515
   Rhea 24673; KEGG R01768; MetaNetX MNXR100747

13. Purine-Nucleoside Phosphorylase (Xanthosine), EC 2.4.2.-, 2.4.2.1
   phosphate + xanthosine <=> alpha-D-Ribose 1-phosphate + Xanthine  (cytosol)
   Genes: WI7_RS22845 or WP_000224877.1
   Rhea 27641; KEGG R02297; MetaNetX MNXR103349

14. Purine-Nucleoside Phosphorylase (Adenosine), EC 2.4.2.1
   Adenosine + phosphate <=> Adenine + alpha-D-Ribose 1-phosphate  (cytosol)
   Genes: WI7_RS22845 or WP_000224877.1
   Rhea 27645; KEGG R01561; MetaNetX MNXR103343

15. Ap4A hydrolase, EC 3.6.1.41
   P(1),P(4)-bis(5-adenosyl) tetraphosphate(4-) + H2O => 2 ADP + 2 H+  (cytosol)
   Genes: WI7_RS22515
   MetaNetX MNXR734

16. 3, 5-Bisphosphate Nucleotidase, EC 3.1.3.7, 3.1.3.97
   H2O + adenosine 3,5-bismonophosphate(4-) => AMP + phosphate  (cytosol)
   Genes: WI7_RS01490
   Rhea 10043; KEGG R00188; MetaNetX MNXR96321

17. 3,5-Cyclic-nucleotide 5-nucleotidohydrolase
   3,5-Cyclic nucleotide + H2O <=> Nucleoside 5-phosphate  (cytosol)
   Genes: WI7_RS00520 or WI7_RS07495

18. ATPcytidine 5-Phosphotransferase, EC 2.7.1.213, 2.7.1.48
   ATP + Cytidine => ADP + CMP + H+  (cytosol)
   Genes: WI7_RS12575 or WP_001295424.1 or (WI7_RS08900 or WP_000808352.1)
   Rhea 24677; KEGG R00513; MetaNetX MNXR97041

19. cytidine kinase (GTP), EC 2.7.1.213, 2.7.1.48
   Cytidine + GTP => CMP + GDP + H+  (cytosol)
   Genes: WI7_RS12575 or WP_001295424.1 or (WI7_RS08900 or WP_000808352.1)
   Rhea 28165; KEGG R00517; MetaNetX MNXR97042

20. Cytidylate Kinase (CMP), EC 2.7.4.14, 2.7.4.25
   ATP + CMP <=> ADP + CDP  (cytosol)
   Genes: WI7_RS18320 or WP_000125016.1
   Rhea 11603; KEGG R00512; MetaNetX MNXR97047

21. adenylate kinase (CTP)
   AMP + CTP <=> ADP + CDP  (cytosol)
   Genes: 1169373.3.506_17.peg

22. Nucleoside-Diphosphate Kinase (ATP:CDP), EC 2.7.4.6
   ATP + CDP <=> ADP + CTP  (cytosol)
   Genes: WI7_RS10255 or WP_000963837.1
   Rhea 25240; KEGG R00570; MetaNetX MNXR101936

23. dCTP deaminase, EC 3.5.4.13
   CTP + H2O + H+ => Ammonium + UTP  (cytosol)
   Genes: WP_001234777.1 or WI7_RS12580
   MetaNetX MNXR82167

24. CTP Synthase (NH3), EC 6.3.4.2
   ATP + Ammonium + UTP => ADP + CTP + 2 H+ + phosphate  (cytosol)
   Genes: WI7_RS09005 or (WP_000207680.1 or WI7_RS06830)
   Rhea 16600; KEGG R00571; MetaNetX MNXR96944

25. ribonucleoside-triphosphate reductase (CTP), EC 1.17.4.2
   CTP + Reduced thioredoxin => dCTP + H2O + Oxidized thioredoxin  (cytosol)
   Genes: WI7_RS01390
   KEGG R02022; MetaNetX MNXR104076

26. adenylate kinase (dCTP)
   AMP + dCTP <=> ADP + dCDP  (cytosol)
   Genes: 1169373.3.506_17.peg

27. Cytidylate Kinase (dCMP), EC 2.7.4.13, 2.7.4.14, 2.7.4.25
   ATP + dCMP <=> ADP + dCDP  (cytosol)
   Genes: WP_000125016.1 or WI7_RS18320
   Rhea 25097; KEGG R01665; MetaNetX MNXR97053

28. Nucleoside-Diphosphate Kinase (ATP:dCDP), EC 2.7.4.6
   ATP + dCDP <=> ADP + dCTP  (cytosol)
   Genes: WI7_RS10255 or WP_000963837.1
   Rhea 27681; KEGG R02326; MetaNetX MNXR101939

29. dCTP deaminase, EC 3.5.4.13
   dCTP + H2O + H+ => dUTP + Ammonium  (cytosol)
   Genes: WP_001234777.1 or WI7_RS12580
   Rhea 22683; KEGG R02325; MetaNetX MNXR97201

30. adenylate kinase (dUTP)
   AMP + dUTP <=> ADP + dUDP  (cytosol)
   Genes: 1169373.3.506_17.peg

31. Nucleoside-Diphosphate Kinase (ATP:dUDP), EC 2.7.4.6
   ATP + dUDP <=> ADP + dUTP  (cytosol)
   Genes: WI7_RS10255 or WP_000963837.1
   Rhea 28585; KEGG R02331; MetaNetX MNXR101938

32. ATP:dUMP Phosphotransferase, EC 3.2.1.18
   ATP + dUMP <=> ADP + dUDP  (cytosol)
   Genes: WI7_RS04325 or WP_001295237.1 or WI7_RS02125
   MetaNetX MNXR70065

33. UTPcytidine 5-phosphotransferase, EC 2.7.1.48
   Cytidine + UTP => CMP + H+ + UDP  (cytosol)
   Genes: WI7_RS12575 or WP_001295424.1 or (WP_000808352.1 or WI7_RS08900)
   MetaNetX MNXR73672

34. Nucleoside-Diphosphate Kinase (ATP:UDP), EC 2.7.4.6
   ATP + UDP <=> ADP + UTP  (cytosol)
   Genes: 1169373.3.2654_16.peg
   Rhea 25101; KEGG R00156; MetaNetX MNXR101935

35. ribonucleoside-triphosphate reductase (UTP), EC 1.17.4.2
   Reduced thioredoxin + UTP => dUTP + H2O + Oxidized thioredoxin  (cytosol)
   Genes: WI7_RS01390
   KEGG R02023; MetaNetX MNXR104079

36. Uridine triphosphate:AMP phosphotransferase, EC 2.7.4.10
   AMP + UTP <=> ADP + UDP  (cytosol)
   Genes: 1169373.3.506_17.peg
   MetaNetX MNXR73615

37. Ribonucleoside-Diphosphate Reductase (CDP), EC 1.17.4.1
   CDP + Reduced thioredoxin => dCDP + H2O + Oxidized thioredoxin  (cytosol)
   Genes: WI7_RS11550 or (WI7_RS09525 and WI7_RS09515 and WI7_RS09520) or WI7_RS11555
   KEGG R02024; MetaNetX MNXR104064

38. Deoxyguanylate Kinase (dGMP:ATP), EC 2.7.4.12, 2.7.4.13, 2.7.4.8
   ATP + dGMP <=> ADP + dGDP  (cytosol)
   Genes: (WP_001295237.1 or WI7_RS02125 or WI7_RS04325) or (WI7_RS02125 or WP_001295237.1 or WI7_RS04325)
   Rhea 12700; KEGG R02090; MetaNetX MNXR97320

39. adenylate kinase (dGTP)
   AMP + dGTP <=> ADP + dGDP  (cytosol)
   Genes: 1169373.3.506_17.peg

40. Nucleoside-Diphosphate Kinase (ATP:dGDP), EC 2.7.4.6
   ATP + dGDP <=> ADP + dGTP  (cytosol)
   Genes: WI7_RS10255 or WP_000963837.1
   Rhea 27693; KEGG R01857; MetaNetX MNXR96118

41. Nucleoside triphosphate tripolyhydrolase, EC 3.1.5.1
   dGTP + H2O => Deoxyguanosine + triphosphate(5-)  (cytosol)
   Genes: WP_000057068.1
   MetaNetX MNXR69563

42. adenylate kinase (Inorganic triphosphate), EC 2.7.4.3
   AMP + triphosphate(5-) <=> ADP + Diphosphate  (cytosol)
   Genes: WI7_RS20540 or WP_001220233.1
   MetaNetX MNXR480

43. Deoxyuridine Kinase (ATP:Deoxyuridine), EC 2.7.1.145, 2.7.1.21
   ATP + Deoxyuridine => ADP + dUMP + H+  (cytosol)
   Genes: (WI7_RS16745 or WP_000068076.1) or WP_001173673.1
   Rhea 28209; KEGG R02099; MetaNetX MNXR97817

44. Thymidylate Synthase, EC 2.1.1.45
   dUMP + 5,10-Methylenetetrahydrofolate => 7,8-Dihydrofolate + dTMP  (cytosol)
   Genes: 1169373.3.2975_20.peg
   KEGG R02101; MetaNetX MNXR104889

45. DTMP Kinase, EC 2.7.4.12, 2.7.4.13, 2.7.4.9
   ATP + dTMP => ADP + dTDP  (cytosol)
   Genes: WP_001257002.1 or WI7_RS17500
   Rhea 13520; KEGG R02094; MetaNetX MNXR97804

46. adenylate kinase (dTTP)
   AMP + dTTP <=> ADP + dTDP  (cytosol)
   Genes: 1169373.3.506_17.peg

47. Nucleoside-Diphosphate Kinase (ATP:dTDP), EC 2.7.4.6
   ATP + dTDP <=> ADP + dTTP  (cytosol)
   Genes: WI7_RS10255 or WP_000963837.1
   Rhea 27685; KEGG R02093; MetaNetX MNXR101937

48. Deoxyuridine Phosphorylase, EC 2.4.2.1, 2.4.2.2, 2.4.2.3, 2.4.2.4
   Deoxyuridine + phosphate <=> 2-Deoxy-D-ribose 1-phosphate + uracil  (cytosol)
   Genes: WI7_RS22845 or WP_000224877.1
   Rhea 22827; KEGG R02484; MetaNetX MNXR97818

49. guanosine-5-triphosphate,3-diphosphate diphosphatase, EC 3.6.1.40
   Guanosine 3-diphosphate 5-triphosphate + H2O => H+ + phosphate + Guanosine 3,5-bis(diphosphate)  (cytosol)
   Genes: WP_001309088.1 or WI7_RS03670
   MetaNetX MNXR69191

50. guanosine-3,5-bis(diphosphate) 3-diphosphatase, EC 3.1.7.2
   H2O + Guanosine 3,5-bis(diphosphate) => GDP + Diphosphate  (cytosol)
   Genes: WI7_RS08995 or WI7_RS04315
   MetaNetX MNXR69771

51. Inosine hydrolase, EC 3.2.2.8
   H2O + Inosine => Hypoxanthine + D-ribose  (cytosol)
   Genes: WI7_RS11910 or WI7_RS22620
   MetaNetX MNXR69281

52. Nucleoside-Diphosphate Kinase (ATP:GDP), EC 2.7.4.6
   ATP + GDP <=> ADP + GTP  (cytosol)
   Genes: WI7_RS10255 or WP_000963837.1
   Rhea 27689; KEGG R00330; MetaNetX MNXR96119

53. Nucleoside-Diphosphate Kinase (ATP:DIDP), EC 2.7.4.6
   ATP + dIDP <=> ADP + dITP(4-)  (cytosol)
   Genes: WP_000963837.1
   Rhea 30942; KEGG R03530; MetaNetX MNXR101934

54. ATP:nucleoside-phosphate phosphotransferase
   ATP + Nucleoside phosphate <=> ADP + Nucleoside diphosphate  (cytosol)
   Genes: WI7_RS02125 or WP_001295237.1 or WI7_RS04325

55. 5-Nucleotidase (dAMP), EC 3.1.3.5, 3.1.3.89
   dAMP(2-) + H2O => 2-deoxyadenosine + phosphate  (cytosol)
   Genes: WI7_RS02875 or WI7_RS20510
   Rhea 29374; KEGG R02088; MetaNetX MNXR102036

56. Deoxyadenosine Deaminase, EC 3.5.4.4
   2-deoxyadenosine + H2O + H+ => Deoxyinosine + Ammonium  (cytosol)
   Genes: WP_000567490.1 or WI7_RS15010
   Rhea 28193; KEGG R02556; MetaNetX MNXR97076

57. 5-Nucleotidase (AMP), EC 3.1.3.5
   AMP + H2O => Adenosine + phosphate  (cytosol)
   Genes: WI7_RS02875 or WI7_RS20510
   Rhea 29378; KEGG R00183; MetaNetX MNXR102037

58. Adenosine Kinase, EC 2.7.1.20, 2.7.1.74
   Adenosine + ATP => ADP + AMP + H+  (cytosol)
   Genes: WP_001269513.1 or WI7_RS22260
   Rhea 20827; KEGG R00185; MetaNetX MNXR95456

59. 5-Nucleotidase (dGMP), EC 3.1.3.5, 3.1.3.89
   dGMP + H2O => Deoxyguanosine + phosphate  (cytosol)
   Genes: WI7_RS20510 or WI7_RS02875
   Rhea 29382; KEGG R01968; MetaNetX MNXR102038

60. 3, 5-Cyclic-Nucleotide Phosphodiesterase, EC 3.1.4.17, 3.1.4.35
   3,5-cyclic GMP(1-) + H2O => GMP + H+  (cytosol)
   Genes: WI7_RS00520 or WI7_RS07495
   Rhea 16960; KEGG R01234; MetaNetX MNXR100078

61. Guanylate Kinase (GMP:ATP), EC 2.7.4.8
   ATP + GMP <=> ADP + GDP  (cytosol)
   Genes: (WP_001295237.1 or WI7_RS02125 or WI7_RS04325) or (WI7_RS04325 or WP_001295237.1 or WI7_RS02125)
   Rhea 20783; KEGG R00332; MetaNetX MNXR100144

62. guanylate kinase (GMPdATP), EC 2.7.4.8
   dATP + GMP <=> dADP + GDP  (cytosol)
   Genes: WP_001295237.1 or WI7_RS02125 or WI7_RS04325
   MetaNetX MNXR69139

63. adenylate kinase (dATP)
   AMP + dATP <=> ADP + dADP  (cytosol)
   Genes: 1169373.3.506_17.peg

64. Nucleoside-Diphosphate Kinase (ATP:dADP), EC 2.7.4.6
   ATP + dADP <=> ADP + dATP  (cytosol)
   Genes: WI7_RS10255 or WP_000963837.1
   Rhea 27677; KEGG R01137; MetaNetX MNXR101940

65. ATP:AMP Phosphotransferase Ec:2.7.4.11
   ATP + dAMP(2-) <=> ADP + dADP  (cytosol)
   Genes: WI7_RS20540 or WP_001220233.1
   MetaNetX MNXR68634

66. GMP Reductase, EC 1.7.1.7
   GMP + 2 H+ + NADPH => IMP + NADP+ + Ammonium  (cytosol)
   Genes: 1169373.3.146.peg
   Rhea 17188; KEGG R01134; MetaNetX MNXR100382

67. Adenylosuccinate Synthase, EC 6.3.4.4
   L-aspartate + GTP + IMP => N6-(1,2-Dicarboxyethyl)-AMP + GDP + 2 H+ + phosphate  (cytosol)
   Genes: 1169373.3.4438.peg
   Rhea 15756; KEGG R01135; MetaNetX MNXR95495

68. IMP Dehydrogenase, EC 1.1.1.205
   H2O + IMP + NAD+ => H+ + NADH + Xanthosine 5-phosphate  (cytosol)
   Genes: 1169373.3.2638_19.peg
   Rhea 11711; KEGG R01130; MetaNetX MNXR100830

69. GMP Synthase, EC 6.3.5.2
   ATP + L-glutamine + H2O + Xanthosine 5-phosphate => AMP + L-glutamate + GMP + 2 H+ + Diphosphate  (cytosol)
   Genes: 1169373.3.2639_17.peg
   Rhea 11683; KEGG R01231; MetaNetX MNXR100384

70. 5-Nucleotidase (GMP), EC 3.1.3.5
   GMP + H2O => Guanosine + phosphate  (cytosol)
   Genes: WI7_RS02875 or WI7_RS20510
   Rhea 27717; KEGG R01227; MetaNetX MNXR100381

71. Guanosine ribohydrolase, EC 3.2.2.1
   Guanosine + H2O => Guanine + D-ribose  (cytosol)
   Genes: WI7_RS11910 or WI7_RS22620
   MetaNetX MNXR69180

72. guanosine kinase, EC 2.7.1.73
   ATP + Guanosine => ADP + GMP + H+  (cytosol)
   Genes: WI7_RS20525
   MetaNetX MNXR2817

73. Guanosine Aminohydrolase, EC 3.5.4.15
   Guanosine + H2O + H+ <=> Ammonium + xanthosine  (cytosol)
   Genes: WI7_RS12755
   KEGG R02145; MetaNetX MNXR105466

74. Xanthosine hydrolase, EC 3.2.2.8
   H2O + xanthosine => D-ribose + Xanthine  (cytosol)
   Genes: WI7_RS11910 or WI7_RS22620
   MetaNetX MNXR70077

75. 5-Nucleotidase (XMP), EC 3.1.3.5
   H2O + Xanthosine 5-phosphate => phosphate + xanthosine  (cytosol)
   Genes: WI7_RS20510 or WI7_RS02875
   Rhea 28533; KEGG R02719; MetaNetX MNXR102029

76. Ribonucleoside-Diphosphate Reductase (ADP), EC 1.17.4.1
   ADP + Reduced thioredoxin => dADP + H2O + Oxidized thioredoxin  (cytosol)
   Genes: WI7_RS11550 or (WI7_RS09520 and WI7_RS09515 and WI7_RS09525) or WI7_RS11555
   KEGG R02017; MetaNetX MNXR104060

77. Ribonucleoside-Diphosphate Reductase (GDP), EC 1.17.4.1
   GDP + Reduced thioredoxin => dGDP + H2O + Oxidized thioredoxin  (cytosol)
   Genes: WI7_RS11550 or (WI7_RS09525 and WI7_RS09515 and WI7_RS09520) or WI7_RS11555
   KEGG R02019; MetaNetX MNXR104062

78. Ribonucleoside-Diphosphate Reductase (UDP), EC 1.17.4.1
   Reduced thioredoxin + UDP => dUDP + H2O + Oxidized thioredoxin  (cytosol)
   Genes: WI7_RS11550 or (WI7_RS09520 and WI7_RS09515 and WI7_RS09525) or WI7_RS11555
   KEGG R02018; MetaNetX MNXR104066

79. ribonucleoside-triphosphate reductase (ATP), EC 1.17.4.2
   ATP + Reduced thioredoxin => dATP + H2O + Oxidized thioredoxin  (cytosol)
   Genes: WI7_RS01390
   KEGG R02014; MetaNetX MNXR104070

80. ribonucleoside-triphosphate reductase (GTP), EC 1.17.4.2
   GTP + Reduced thioredoxin => dGTP + H2O + Oxidized thioredoxin  (cytosol)
   Genes: WI7_RS01390
   KEGG R02020; MetaNetX MNXR104073

81. Sulfate Adenylyltransferase, EC 2.7.7.4
   ATP + H+ + sulfate => 5-adenylyl sulfate(2-) + Diphosphate  (cytosol)
   Genes: 1169373.3.2893_9.peg or 1169373.3.2894_10.peg
   KEGG R00529; MetaNetX MNXR104240

82. Adenylyl-Sulfate Kinase, EC 2.7.1.25
   5-adenylyl sulfate(2-) + ATP => ADP + H+ + Phosphoadenosine phosphosulfate  (cytosol)
   Genes: 1169373.3.2892.peg
   Rhea 24155; KEGG R00509; MetaNetX MNXR95159

83. Thymidine Kinase (ATP:Thymidine), EC 2.7.1.145, 2.7.1.21
   ATP + Thymidine => ADP + dTMP + H+  (cytosol)
   Genes: (WP_000068076.1 or WI7_RS16745) or WP_001173673.1
   KEGG R01567; MetaNetX MNXR104885

84. UMP Kinase, EC 2.7.4.14, 2.7.4.22, 2.7.4.4
   ATP + UMP <=> ADP + UDP  (cytosol)
   Genes: (WP_001220233.1 or WI7_RS20540) or (WI7_RS04325 or WP_001295237.1 or WI7_RS02125)
   KEGG R00158; MetaNetX MNXR105118

85. ITPcytidine 5-phosphotransferase, EC 2.7.4.14
   Cytidine + ITP(3-) => CMP + H+ + IDP(3-)  (cytosol)
   Genes: (WI7_RS18320 or WP_000125016.1) or (WI7_RS08900 or WP_000808352.1)
   MetaNetX MNXR73711

86. Nucleoside-Diphosphate Kinase (ATP:IDP), EC 2.7.4.6
   ATP + IDP(3-) <=> ADP + ITP(3-)  (cytosol)
   Genes: WI7_RS10255 or WP_000963837.1
   Rhea 30350; KEGG R00722; MetaNetX MNXR101941

Genes: WI7_RS01495, WI7_RS04190, WP_001065715.1, 1169373.3.506_17.peg, WI7_RS20540, WP_001220233.1, WP_000281696.1, WI7_RS07400, WI7_RS03535, WP_001269513.1, WI7_RS22260, WP_000917117.1, WI7_RS07485, 1169373.3.2892.peg, 1169373.3.4438.peg, WP_001060231.1, WI7_RS13260, WI7_RS22515, WI7_RS01490, WI7_RS00520, WI7_RS07495, WI7_RS09005, WP_000207680.1, WI7_RS06830, WI7_RS12575, WP_001295424.1, WI7_RS08900, WP_000808352.1, WI7_RS18320, WP_000125016.1, WP_000567490.1, WI7_RS15010, WP_001234777.1, WI7_RS12580, WP_001295237.1, WI7_RS02125, WI7_RS04325, WP_001257002.1, WI7_RS17500, WI7_RS16745, WP_000068076.1, WP_001173673.1, WI7_RS22845, WP_000224877.1, 1169373.3.146.peg, 1169373.3.2639_17.peg, WI7_RS11910, WI7_RS22620, WI7_RS20525, WP_001309088.1, WI7_RS03670, WI7_RS21465, WI7_RS08525, WI7_RS08520, WI7_RS08515, 1169373.3.2638_19.peg, WI7_RS10255, WP_000963837.1, 1169373.3.2654_16.peg, WI7_RS20510, WI7_RS02875, WP_000057068.1, WI7_RS08995, WI7_RS04315, WI7_RS11550, WI7_RS09520, WI7_RS09515, WI7_RS09525, WI7_RS11555, WI7_RS01390, 1169373.3.2893_9.peg, 1169373.3.2894_10.peg, 1169373.3.2975_20.peg, WI7_RS12755

Subsystem: Nucleotide interconversion